SGB_006 (petemeng/metagenomics-best-practices): ethylbenzene degradation (anaerobic)
Organism: an organism or community that the file does not name
19 reactions and 3 genes.

- CoA + 3-Oxoadipyl-CoA -> Acetyl-CoA + Succinyl-CoA in the cytosol. Succinyl-CoA:acetyl-CoA C-acyltransferase (EC 2.3.1.16, 2.3.1.9), encoded by SGB_006__k141_11531_14 or SGB_006__k141_28421_6 or SGB_006__k141_57097_2.
- Acetyl-CoA + Propionyl-CoA <-> CoA + 2-Methylacetoacetyl-CoA in the cytosol. acetyl-CoA:propanoyl-CoA 2-C-acetyltransferase (EC 2.3.1.16, 2.3.1.9), encoded by SGB_006__k141_11531_14 or SGB_006__k141_28421_6 or SGB_006__k141_57097_2.
- Acetyl-CoA + Butyryl-CoA <-> CoA + 3-Oxohexanoyl-CoA in the cytosol. butanoyl-CoA:acetyl-CoA C-butanoyltransferase (EC 2.3.1.16, 2.3.1.9), encoded by SGB_006__k141_11531_14 or SGB_006__k141_28421_6 or SGB_006__k141_57097_2.
- Acetyl-CoA + Octanoyl-CoA <-> CoA + 3-Oxodecanoyl-CoA in the cytosol. Octanoyl-CoA:acetyl-CoA C-acyltransferase (EC 2.3.1.16, 2.3.1.9), encoded by SGB_006__k141_11531_14 or SGB_006__k141_28421_6 or SGB_006__k141_57097_2.
- Acetyl-CoA + Myristoyl-CoA <-> CoA + 3-Oxopalmitoyl-CoA in the cytosol. myristoyl-CoA:acetylCoA C-myristoyltransferase (EC 2.3.1.16, 2.3.1.9), encoded by SGB_006__k141_11531_14 or SGB_006__k141_28421_6 or SGB_006__k141_57097_2.
- Acetyl-CoA + Decanoyl-CoA <-> CoA + 3-Oxododecanoyl-CoA in the cytosol. Decanoyl-CoA:acetyl-CoA C-acyltransferase (EC 2.3.1.16, 2.3.1.9), encoded by SGB_006__k141_11531_14 or SGB_006__k141_28421_6 or SGB_006__k141_57097_2.
- Acetyl-CoA + Hexanoyl-CoA <-> CoA + 3-Oxooctanoyl-CoA in the cytosol. Hexanoyl-CoA:acetyl-CoA C-acyltransferase (EC 2.3.1.16, 2.3.1.9), encoded by SGB_006__k141_11531_14 or SGB_006__k141_28421_6 or SGB_006__k141_57097_2.
- CoA + Benzoyl acetyl-CoA <-> H+ + Acetyl-CoA + Benzoyl-CoA in the cytosol. rxn03796 (EC 2.3.1.16, 2.3.1.9), encoded by SGB_006__k141_11531_14 or SGB_006__k141_28421_6 or SGB_006__k141_57097_2.
- Acetyl-CoA + Acyl-CoA <-> CoA + 3-Oxoacyl-CoA in the cytosol. Acyl-CoA:acetyl-CoA C-acyltransferase (EC 2.3.1.16, 2.3.1.9), encoded by SGB_006__k141_11531_14 or SGB_006__k141_28421_6 or SGB_006__k141_57097_2.
- Acetyl-CoA + Lauroyl-CoA <-> CoA + 3-Oxotetradecanoyl-CoA in the cytosol. Lauroyl-CoA:acetyl-CoA C-acyltransferase (EC 2.3.1.16, 2.3.1.9), encoded by SGB_006__k141_11531_14 or SGB_006__k141_28421_6 or SGB_006__k141_57097_2.
- Acetyl-CoA + OPC6-CoA <-> CoA + 3-Oxo-OPC8-CoA in the cytosol. rxn07681 (EC 2.3.1.16, 2.3.1.9), encoded by SGB_006__k141_11531_14 or SGB_006__k141_28421_6 or SGB_006__k141_57097_2.
- Acetyl-CoA + OPC4-CoA <-> CoA + 3-Oxo-OPC6-CoA in the cytosol. rxn07685 (EC 2.3.1.16, 2.3.1.9), encoded by SGB_006__k141_11531_14 or SGB_006__k141_28421_6 or SGB_006__k141_57097_2.
- Acetyl-CoA + (+)-7-Isojasmonic acid CoA <-> CoA + 3-Oxo-OPC4-CoA in the cytosol. rxn07689 (EC 2.3.1.16, 2.3.1.9), encoded by SGB_006__k141_11531_14 or SGB_006__k141_28421_6 or SGB_006__k141_57097_2.
- Acetyl-CoA + (4Z,7Z,10Z,13Z,16Z,19Z)-Docosahexaenoyl-CoA <-> CoA + (6Z,9Z,12Z,15Z,18Z,21Z)-3-Oxotetracosahexa-6,9,12,15,18,21-enoyl-CoA in the cytosol. rxn07727 (EC 2.3.1.16, 2.3.1.9), encoded by SGB_006__k141_11531_14 or SGB_006__k141_28421_6 or SGB_006__k141_57097_2.
- Acetyl-CoA + (4Z,7Z,10Z,13Z,16Z)-Docosapentaenoyl-CoA <-> CoA + (6Z,9Z,12Z,15Z,18Z)-3-Oxotetracosapenta-6,9,12,15,18-enoyl-CoA in the cytosol. rxn07743 (EC 2.3.1.16, 2.3.1.9), encoded by SGB_006__k141_11531_14 or SGB_006__k141_28421_6 or SGB_006__k141_57097_2.
- CoA + 7-Methyl-3-oxo-6-octenoyl-CoA <-> Acetyl-CoA + 5-Methylhex-4-enoyl-CoA in the cytosol. 7-methyl-3-oxo-6-octenoyl-CoA:acetyl-CoA C-acyltransferase (EC 2.3.1.16, 2.3.1.9), encoded by SGB_006__k141_11531_14 or SGB_006__k141_28421_6 or SGB_006__k141_57097_2.
- CoA + 5-Methyl-3-oxo-4-hexenoyl-CoA <-> H+ + Acetyl-CoA + Dimethylacryloyl-CoA in the cytosol. 3-methylcrotonyl-CoA:acetyl-CoA C-acyltransferase (EC 2.3.1.16, 2.3.1.9), encoded by SGB_006__k141_11531_14 or SGB_006__k141_28421_6 or SGB_006__k141_57097_2.
- CoA + 3alpha,7alpha-Dihydroxy-5beta-24-oxocholestanoyl-CoA -> Propionyl-CoA + Chenodeoxyglycocholoyl-CoA in the cytosol. acetyl-CoA C-acyltransferase, putative / 3-ketoacyl-CoA thiolase, putative (EC 2.3.1.16, 2.3.1.9), encoded by SGB_006__k141_11531_14 or SGB_006__k141_28421_6 or SGB_006__k141_57097_2.
- CoA + 3-Oxostearoyl-CoA -> H+ + Acetyl-CoA + Palmitoyl-CoA in the cytosol. 3-ketoacyl-CoA thiolase (EC 2.3.1.16, 2.3.1.9), encoded by SGB_006__k141_11531_14 or SGB_006__k141_28421_6 or SGB_006__k141_57097_2.